One subsystem of AGORA2 Cronobacter sakazakii SP291, a genome-scale metabolic model of Cronobacter sakazakii SP291, version 2.01: 413 reactions (part 1 of 2).

- (S)-propane-1,2-diol [extracellular space] <=> (S)-propane-1,2-diol [periplasm]. (S)-propane-1,2-diol diffusion extracellular to periplasm, no gene assigned.
- (S)-propane-1,2-diol [periplasm] <=> (S)-propane-1,2-diol [cytosol]. S-Propane-1,2-diol facilitated transport, periplasmatic, no gene assigned.
- 2-Dehydro-3-deoxy-D-gluconate [extracellular space] <=> 2-Dehydro-3-deoxy-D-gluconate [periplasm]. 2-Dehydro-3-deoxy-D-gluconate diffusion extracellular to periplasm, no gene assigned.
- 2-Dehydro-3-deoxy-D-gluconate [periplasm] + H+ [periplasm] <=> 2-Dehydro-3-deoxy-D-gluconate [cytosol] + H+ [cytosol]. 2-dehydro-3-deoxy-D-gluconate transport via proton symport, reversible, periplasmatic, no gene assigned.
- 2-Demethylmenaquinone 8 [extracellular space] <=> 2-Demethylmenaquinone 8 [periplasm]. 2-Demethylmenaquinone 8 diffusion extracellular to periplasm, no gene assigned.
- 2-Demethylmenaquinone 8 [periplasm] + ATP [cytosol] + H2O [cytosol] => 2-Demethylmenaquinone 8 [cytosol] + ADP [cytosol] + H+ [cytosol] + phosphate [cytosol]. 2-Demethylmenaquinone 8 uptake via ABC transporter, periplasmatic, no gene assigned.
- 2-Hydroxyphenylacetate [extracellular space] <=> 2-Hydroxyphenylacetate [periplasm]. 2-Hydroxyphenylacetate diffusion extracellular to periplasm, no gene assigned.
- 2-Hydroxyphenylacetate [periplasm] + H+ [periplasm] <=> 2-Hydroxyphenylacetate [cytosol] + H+ [cytosol]. 2-Hydroxyphenylacetate transport in via proton symport reversible, periplasmatic, no gene assigned.
- L-dopa [extracellular space] <=> L-dopa [periplasm]. L-dopa diffusion extracellular to periplasm, no gene assigned.
- L-dopa [periplasm] + Dopamine [cytosol] <=> L-dopa [cytosol] + Dopamine [periplasm]. L-Dopa/Dopamine antiport, periplasmatic, no gene assigned.
- Dopamine [extracellular space] <=> Dopamine [periplasm]. Dopamine diffusion extracellular to periplasm, no gene assigned.
- 4-Aminobutanoate [extracellular space] <=> 4-Aminobutanoate [periplasm]. 4-Aminobutanoate diffusion extracellular to periplasm, no gene assigned.
- 4-Aminobutanoate [periplasm] + H+ [periplasm] <=> 4-Aminobutanoate [cytosol] + H+ [cytosol]. Transport of 4-Aminobutyrate  via Proton Symport, Reversible, periplasmatic, no gene assigned.
- 5-Aminosalicylic Acid (Mesalamine) [extracellular space] <=> 5-Aminosalicylic Acid (Mesalamine) [periplasm]. 5-aminosalicylic acid (Mesalamine) diffusion extracellular to periplasm, no gene assigned.
- 5-Aminosalicylic Acid (Mesalamine) [periplasm] <=> 5-Aminosalicylic Acid (Mesalamine) [cytosol]. 5-aminosalicylic acid permease, periplasmatic, no gene assigned.
- 5-Fluorouracil [extracellular space] <=> 5-Fluorouracil [periplasm]. 5-Fluorouracil diffusion extracellular to periplasm, no gene assigned.
- 5-Fluorouracil [periplasm] <=> 5-Fluorouracil [cytosol]. 5-Fluorouracil transport via Faciliated Diffusion, periplasmatic, no gene assigned.
- 5-Methylthioadenosine [extracellular space] <=> 5-Methylthioadenosine [periplasm]. 5-Methylthioadenosine diffusion extracellular to periplasm, no gene assigned.
- 5-Methylthioadenosine [periplasm] <=> 5-Methylthioadenosine [cytosol]. Transport of 5-S-Methyl-5-Thioadenosine, periplasmatic, no gene assigned.
- 7-Aminoclonazepam [extracellular space] <=> 7-Aminoclonazepam [periplasm]. 7-Aminoclonazepam diffusion extracellular to periplasm, no gene assigned.
- 7-Aminoclonazepam [periplasm] <=> 7-Aminoclonazepam [cytosol]. 7-Aminoclonazepam transport, reversible, hypothetical reaction, periplasmatic, no gene assigned.
- N-Acetyl-5-Aminosalicylic Acid [cytosol] <=> N-Acetyl-5-Aminosalicylic Acid [periplasm]. N-Acetyl-5-Aminosalicylic Acid permease, periplasmatic, no gene assigned.
- N-Acetyl-5-Aminosalicylic Acid [extracellular space] <=> N-Acetyl-5-Aminosalicylic Acid [periplasm]. N-Acetyl-5-Aminosalicylic Acid diffusion extracellular to periplasm, no gene assigned.
- Acetaldehyde [extracellular space] <=> Acetaldehyde [periplasm]. acetaldehyde diffusion extracellular to periplasm, no gene assigned.
- Acetaldehyde [periplasm] <=> Acetaldehyde [cytosol]. Acetaldehyde Reversible Transport, periplasmatic, no gene assigned.
- N-acetyl-D-glucosamine [extracellular space] <=> N-acetyl-D-glucosamine [periplasm]. N-acetyl-D-glucosamine diffusion extracellular to periplasm, no gene assigned.
- N-acetyl-D-glucosamine [periplasm] + H+ [periplasm] => N-acetyl-D-glucosamine [cytosol] + H+ [cytosol]. N-acetylglucosamine transport via proton symport irreversible, periplasmatic, no gene assigned.
- N-acetyl-D-glucosamine [periplasm] + Phosphoenolpyruvate [cytosol] => N-acetyl-D-glucosamine 6-phosphate(2-) [cytosol] + Pyruvate [cytosol]. N-Acetyl-D-glucosamine transport via PEP:Pyr PTS, periplasmatic, no gene assigned.
- H+ [periplasm] + Pyruvate [periplasm] <=> H+ [cytosol] + Pyruvate [cytosol]. Transport of Pyruvate Reversible via Proton Symport, periplasmatic, no gene assigned.
- N-Acetylisoniazid [cytosol] <=> N-Acetylisoniazid [periplasm]. N-Acetylisoniazid permease, periplasmatic, no gene assigned.
- N-Acetylisoniazid [extracellular space] <=> N-Acetylisoniazid [periplasm]. N-Acetylisoniazid diffusion extracellular to periplasm, no gene assigned.
- N-acetylneuraminate [extracellular space] <=> N-acetylneuraminate [periplasm]. N-acetylneuraminate diffusion extracellular to periplasm, no gene assigned.
- N-acetylneuraminate [periplasm] + ATP [cytosol] + H2O [cytosol] => N-acetylneuraminate [cytosol] + ADP [cytosol] + H+ [cytosol] + phosphate [cytosol]. N-acetylneuraminic acid uptake via ABC transporter, periplasmatic, no gene assigned.
- (R)-Acetoin [extracellular space] <=> (R)-Acetoin [periplasm]. (R)-Acetoin diffusion extracellular to periplasm, no gene assigned.
- (R)-Acetoin [periplasm] <=> (R)-Acetoin [cytosol]. R acetoin diffusion, periplasmatic, no gene assigned.
- Acetate [extracellular space] <=> Acetate [periplasm]. acetate diffusion extracellular to periplasm, no gene assigned.
- Acetate [periplasm] <=> Acetate [cytosol]. acetate transporter, periplasmatic, no gene assigned.
- Adenosylcobalamin [extracellular space] <=> Adenosylcobalamin [periplasm]. Adenosylcobalamin diffusion extracellular to periplasm, no gene assigned.
- Adenosylcobalamin [periplasm] + ATP [cytosol] + H2O [cytosol] => Adenosylcobalamin [cytosol] + ADP [cytosol] + H+ [cytosol] + phosphate [cytosol]. Adenosylcobalamin transport via ABC system, periplasmatic, no gene assigned.
- 2-Oxoglutarate [extracellular space] <=> 2-Oxoglutarate [periplasm]. 2-Oxoglutarate diffusion extracellular to periplasm, no gene assigned.
- 2-Oxoglutarate [periplasm] + H+ [periplasm] <=> 2-Oxoglutarate [cytosol] + H+ [cytosol]. 2-oxoglutarate reversible transport via symport, periplasmatic, no gene assigned.
- L-alanyl-L-aspartate [extracellular space] <=> L-alanyl-L-aspartate [periplasm]. L-alanyl-L-aspartate diffusion extracellular to periplasm, no gene assigned.
- L-alanyl-L-aspartate [periplasm] + ATP [cytosol] + H2O [cytosol] => ADP [cytosol] + L-alanyl-L-aspartate [cytosol] + H+ [cytosol] + phosphate [cytosol]. L-alanyl-L-aspartate transport via ABC system, periplasmatic, no gene assigned.
- L-alanyl-L-glutamine [extracellular space] <=> L-alanyl-L-glutamine [periplasm]. L-alanyl-L-glutamine diffusion extracellular to periplasm, no gene assigned.
- L-alanyl-L-glutamine [periplasm] + ATP [cytosol] + H2O [cytosol] => ADP [cytosol] + L-alanyl-L-glutamine [cytosol] + H+ [cytosol] + phosphate [cytosol]. L-alanyl-L-glutamine transport via ABC system, periplasmatic, no gene assigned.
- L-alanyl-L-glutamate [extracellular space] <=> L-alanyl-L-glutamate [periplasm]. L-alanyl-L-glutamate diffusion extracellular to periplasm, no gene assigned.
- L-alanyl-L-glutamate [periplasm] + ATP [cytosol] + H2O [cytosol] => ADP [cytosol] + L-alanyl-L-glutamate [cytosol] + H+ [cytosol] + phosphate [cytosol]. L-alanyl-L-glutamate transport via ABC system, periplasmatic, no gene assigned.
- L-alanylglycine [extracellular space] <=> L-alanylglycine [periplasm]. L-alanylglycine diffusion extracellular to periplasm, no gene assigned.
- L-alanylglycine [periplasm] + ATP [cytosol] + H2O [cytosol] => ADP [cytosol] + L-alanylglycine [cytosol] + H+ [cytosol] + phosphate [cytosol]. L-alanylglycine transport via ABC system, periplasmatic, no gene assigned.
- L-alanyl-L-histidine [extracellular space] <=> L-alanyl-L-histidine [periplasm]. L-alanyl-L-histidine diffusion extracellular to periplasm, no gene assigned.
- L-alanyl-L-histidine [periplasm] + ATP [cytosol] + H2O [cytosol] => ADP [cytosol] + L-alanyl-L-histidine [cytosol] + H+ [cytosol] + phosphate [cytosol]. L-alanyl-L-histidine transport via ABC system, periplasmatic, no gene assigned.
- L-alanyl-L-leucine [extracellular space] <=> L-alanyl-L-leucine [periplasm]. L-alanyl-L-leucine diffusion extracellular to periplasm, no gene assigned.
- L-alanyl-L-leucine [periplasm] + ATP [cytosol] + H2O [cytosol] => ADP [cytosol] + L-alanyl-L-leucine [cytosol] + H+ [cytosol] + phosphate [cytosol]. L-alanyl-L-leucine transport via ABC system, periplasmatic, no gene assigned.
- L-alanyl-L-threonine [extracellular space] <=> L-alanyl-L-threonine [periplasm]. L-alanyl-L-threonine diffusion extracellular to periplasm, no gene assigned.
- L-alanyl-L-threonine [periplasm] + ATP [cytosol] + H2O [cytosol] => ADP [cytosol] + L-alanyl-L-threonine [cytosol] + H+ [cytosol] + phosphate [cytosol]. L-alanyl-L-threonine transport via ABC system, periplasmatic, no gene assigned.
- D-alanine [extracellular space] <=> D-alanine [periplasm]. D-alanine diffusion extracellular to periplasm, no gene assigned.
- D-alanine [periplasm] + H+ [periplasm] <=> D-alanine [cytosol] + H+ [cytosol]. D-Alanine Transport via Proton Symport, periplasmatic, no gene assigned.
- L-alanine [extracellular space] <=> L-alanine [periplasm]. L-alanine diffusion extracellular to periplasm, no gene assigned.
- L-alanine [periplasm] <=> L-alanine [cytosol]. Transport of Alanine via Pat4, periplasmatic, no gene assigned.
- L-alanine [periplasm] + H+ [periplasm] => L-alanine [cytosol] + H+ [cytosol]. L-alanine transport in via proton symport, periplasmatic, no gene assigned.
- 7-Amino Nitrozepam [extracellular space] <=> 7-Amino Nitrozepam [periplasm]. 7-Amino Nitrozepam diffusion extracellular to periplasm, no gene assigned.
- 7-Amino Nitrozepam [periplasm] <=> 7-Amino Nitrozepam [cytosol]. 7-Amino Nitrozepam transport, reversible, hypothetical reaction, periplasmatic, no gene assigned.
- Arabinotriose [extracellular space] <=> Arabinotriose [periplasm]. Arabinotriose diffusion extracellular to periplasm, no gene assigned.
- L-arabinose [extracellular space] <=> L-arabinose [periplasm]. L-arabinose diffusion extracellular to periplasm, no gene assigned.
- L-arabinose [periplasm] + ATP [cytosol] + H2O [cytosol] => ADP [cytosol] + L-arabinose [cytosol] + H+ [cytosol] + phosphate [cytosol]. L-arabinose transport via ABC system, periplasmatic (EC 3.6.3.17), no gene assigned.
- L-arabinose [periplasm] + H+ [periplasm] <=> L-arabinose [cytosol] + H+ [cytosol]. L-arabinose transport via proton symport, periplasmatic, no gene assigned.
- Arbutin [extracellular space] <=> Arbutin [periplasm]. Arbutin diffusion extracellular to periplasm, no gene assigned.
- Arbutin [periplasm] + Phosphoenolpyruvate [cytosol] => Arbutin 6-phosphate [cytosol] + Pyruvate [cytosol]. arbutin transport via PEP:Pyr PTS, periplasmatic, no gene assigned.
- L-arginine [extracellular space] <=> L-arginine [periplasm]. L-arginine diffusion extracellular to periplasm, no gene assigned.
- L-arginine [periplasm] + Ornithine [cytosol] <=> L-arginine [cytosol] + Ornithine [periplasm]. Y+Lat2 Utilized Transport, periplasmatic, no gene assigned.
- ATP [cytosol] + H2O [cytosol] + Ornithine [periplasm] => ADP [cytosol] + H+ [cytosol] + Ornithine [cytosol] + phosphate [cytosol]. ornithine transport via ABC system, periplasmatic (EC 3.6.3.21), no gene assigned.
- Ornithine [cytosol] + Putrescine [periplasm] <=> Ornithine [periplasm] + Putrescine [cytosol]. putrescine/ornithine antiporter, periplasmatic, no gene assigned.
- Ornithine [extracellular space] <=> Ornithine [periplasm]. Ornithine diffusion extracellular to periplasm, no gene assigned.
- Putrescine [cytosol] => Putrescine [periplasm]. putrescine excretion (cytosol to extracellular), periplasmatic, no gene assigned.
- ATP [cytosol] + H2O [cytosol] + Putrescine [periplasm] => ADP [cytosol] + H+ [cytosol] + phosphate [cytosol] + Putrescine [cytosol]. Putrescine-ABC transport, periplasmatic (EC 3.6.3.31), no gene assigned.
- H+ [periplasm] + Putrescine [periplasm] => H+ [cytosol] + Putrescine [cytosol]. putrescine transport in via proton symport, periplasmatic, no gene assigned.
- Putrescine [extracellular space] <=> Putrescine [periplasm]. Putrescine diffusion extracellular to periplasm, no gene assigned.
- arsenite [extracellular space] <=> arsenite [periplasm]. arsenite diffusion extracellular to periplasm, no gene assigned.
- arsenite [periplasm] <=> arsenite [cytosol]. arsenite transport via diffusion, periplasmatic, no gene assigned.
- arsenate [extracellular space] <=> arsenate [periplasm]. arsenate diffusion extracellular to periplasm, no gene assigned.
- arsenate [periplasm] <=> arsenate [cytosol]. Arsenate transport via permease, periplasmatic, no gene assigned.
- L-aspartate [extracellular space] <=> L-aspartate [periplasm]. L-aspartate diffusion extracellular to periplasm, no gene assigned.
- L-aspartate [periplasm] + ATP [cytosol] + H2O [cytosol] => ADP [cytosol] + L-aspartate [cytosol] + H+ [cytosol] + phosphate [cytosol]. L-aspartate transport via ABC system, periplasmatic (EC 3.6.3.21), no gene assigned.
- L-aspartate [periplasm] + 2 H+ [periplasm] => L-aspartate [cytosol] + 2 H+ [cytosol]. Aspartate transport via proton symport (2 H) irreversible, periplasmatic, no gene assigned.
- L-aspartate [periplasm] + 3 H+ [periplasm] => L-aspartate [cytosol] + 3 H+ [cytosol]. L-asparate transport via proton symport (3 H), periplasmatic, no gene assigned.
- L-aspartate [periplasm] + H+ [periplasm] => L-aspartate [cytosol] + H+ [cytosol]. L-aspartate transport in via proton symport, periplasmatic, no gene assigned.
- butanesulfonate [extracellular space] <=> butanesulfonate [periplasm]. butanesulfonate diffusion extracellular to periplasm, no gene assigned.
- ATP [cytosol] + butanesulfonate [periplasm] + H2O [cytosol] => ADP [cytosol] + butanesulfonate [cytosol] + H+ [cytosol] + phosphate [cytosol]. butanesulfonate transport via ABC system, periplasmatic, no gene assigned.
- chenodeoxycholate [extracellular space] <=> chenodeoxycholate [periplasm]. chenodeoxycholate diffusion extracellular to periplasm, no gene assigned.
- calcium(2+) [extracellular space] <=> calcium(2+) [periplasm]. calcium(2+) diffusion extracellular to periplasm (EC 3.6.3.8), no gene assigned.
- calcium(2+) [periplasm] + H+ [cytosol] => calcium(2+) [cytosol] + H+ [periplasm]. Calcium transport via proton antiport, irreversible, periplasmatic, no gene assigned.
- Cob(I)alamin [extracellular space] <=> Cob(I)alamin [periplasm]. Cob(I)alamin diffusion extracellular to periplasm, no gene assigned.
- ATP [cytosol] + Cob(I)alamin [periplasm] + H2O [cytosol] => ADP [cytosol] + Cob(I)alamin [cytosol] + H+ [cytosol] + phosphate [cytosol]. Cob(1)alamin transport via ABC system, periplasmatic (EC 3.6.3.33), no gene assigned.
- Cob(II)alamin [extracellular space] <=> Cob(II)alamin [periplasm]. Cob(II)alamin diffusion extracellular to periplasm, no gene assigned.
- ATP [cytosol] + Cob(II)alamin [periplasm] + H2O [cytosol] => ADP [cytosol] + Cob(II)alamin [cytosol] + H+ [cytosol] + phosphate [cytosol]. Cob(II)alamin transport via ABC system, periplasmatic, no gene assigned.
- ATP [cytosol] + Cadmium [cytosol] + H2O [cytosol] => ADP [cytosol] + Cadmium [periplasm] + H+ [cytosol] + phosphate [cytosol]. cadmium transport out via ABC system, periplasmatic, no gene assigned.
- Cadmium [cytosol] + H+ [periplasm] + potassium [periplasm] <=> Cadmium [periplasm] + H+ [cytosol] + potassium [cytosol]. cadmium transport out via antiport, reversible, periplasmatic, no gene assigned.
- Cadmium [extracellular space] <=> Cadmium [periplasm]. Cadmium diffusion extracellular to periplasm, no gene assigned.
- potassium [periplasm] <=> potassium [cytosol]. potassium transport via uniport reversible (facilitated diffusion), periplasmatic, no gene assigned.
- H+ [periplasm] + potassium [cytosol] => H+ [cytosol] + potassium [periplasm]. potassium proton antiporter irreversible, periplasmatic, no gene assigned.
- potassium [extracellular space] <=> potassium [periplasm]. potassium diffusion extracellular to periplasm, no gene assigned.
- H+ [periplasm] + potassium [periplasm] + Zinc [cytosol] <=> H+ [cytosol] + potassium [cytosol] + Zinc [periplasm]. ZN2t4, periplasmatic, no gene assigned.
- Zinc [extracellular space] <=> Zinc [periplasm]. Zinc diffusion extracellular to periplasm, no gene assigned.
- ATP [cytosol] + H2O [cytosol] + Zinc [periplasm] => ADP [cytosol] + H+ [cytosol] + phosphate [cytosol] + Zinc [cytosol]. zinc transport via ABC system, periplasmatic (EC 3.6.3.5), no gene assigned.
- cellobiose [extracellular space] <=> cellobiose [periplasm]. cellobiose diffusion extracellular to periplasm, no gene assigned.
- cellobiose [periplasm] + Phosphoenolpyruvate [cytosol] => 6-Phospho-beta-D-glucosyl-(1,4)-D-glucose [cytosol] + Pyruvate [cytosol]. cellobiose transport via PEPPyr PTS, periplasmatic, no gene assigned.
- L-cysteinylglycine [extracellular space] <=> L-cysteinylglycine [periplasm]. L-cysteinylglycine diffusion extracellular to periplasm, no gene assigned.
- ATP [cytosol] + L-cysteinylglycine [periplasm] + H2O [cytosol] => ADP [cytosol] + L-cysteinylglycine [cytosol] + H+ [cytosol] + phosphate [cytosol]. L-cysteinylglycine transport via ABC system, periplasmatic, no gene assigned.
- Chloramphenicol [extracellular space] <=> Chloramphenicol [periplasm]. Chloramphenicol diffusion extracellular to periplasm, no gene assigned.
- Chloramphenicol [periplasm] <=> Chloramphenicol [cytosol]. Chloramphenicol transport, reversible, hypothetical reaction, periplasmatic, no gene assigned.
- Cholate [extracellular space] <=> Cholate [periplasm]. Cholate diffusion extracellular to periplasm, no gene assigned.
- Choline [extracellular space] <=> Choline [periplasm]. Choline diffusion extracellular to periplasm, no gene assigned.
- Choline [periplasm] + H+ [periplasm] <=> Choline [cytosol] + H+ [cytosol]. choline transport via proton symport, reversible, periplasmatic, no gene assigned.
- Chloride [extracellular space] <=> Chloride [periplasm]. Chloride diffusion extracellular to periplasm, no gene assigned.
- Chloride [periplasm] <=> Chloride [cytosol]. Major Facilitator(MFS) TCDB:2.A.1.14.6, periplasmatic, no gene assigned.
- CO2 [extracellular space] <=> CO2 [periplasm]. carbon dioxide diffusion extracellular to periplasm, no gene assigned.
- CO2 [periplasm] <=> CO2 [cytosol]. CO2 Transporter via Diffusion, periplasmatic, no gene assigned.
- Co2+ [extracellular space] <=> Co2+ [periplasm]. Co2+ diffusion extracellular to periplasm, no gene assigned.
- Co2+ [cytosol] <=> Co2+ [periplasm]. cobalt transport in/out via permease (no H+), periplasmatic, no gene assigned.
- cytosine [extracellular space] <=> cytosine [periplasm]. cytosine diffusion extracellular to periplasm, no gene assigned.
- cytosine [periplasm] + H+ [periplasm] => cytosine [cytosol] + H+ [cytosol]. cytosine transport in via proton symport, periplasmatic, no gene assigned.
- Cu2+ [extracellular space] <=> Cu2+ [periplasm]. Cu2+ diffusion extracellular to periplasm, no gene assigned.
- ATP [cytosol] + Cu2+ [periplasm] + H2O [cytosol] => ADP [cytosol] + Cu2+ [cytosol] + H+ [cytosol] + phosphate [cytosol]. Copper transport via ABC system, periplasmatic, no gene assigned.
- ATP [cytosol] + Cu2+ [cytosol] + H2O [cytosol] => ADP [cytosol] + Cu2+ [periplasm] + H+ [cytosol] + phosphate [cytosol]. Copper export via ATPase, periplasmatic, no gene assigned.
- Clonazepam [extracellular space] <=> Clonazepam [periplasm]. Clonazepam diffusion extracellular to periplasm, no gene assigned.
- Clonazepam [periplasm] <=> Clonazepam [cytosol]. Clonazepam transport, reversible, hypothetical reaction, periplasmatic, no gene assigned.
- Diacetyl [cytosol] + H+ [periplasm] => Diacetyl [periplasm] + H+ [cytosol]. diacetyl transport out via proton antiport, periplasmatic, no gene assigned.
- Diacetyl [extracellular space] <=> Diacetyl [periplasm]. Diacetyl diffusion extracellular to periplasm, no gene assigned.
- deoxycholic acid [extracellular space] <=> deoxycholic acid [periplasm]. deoxycholic acid diffusion extracellular to periplasm, no gene assigned.
- Gemcitabine [extracellular space] <=> Gemcitabine [periplasm]. Gemcitabine diffusion extracellular to periplasm, no gene assigned.
- Gemcitabine + H2O + H+ => 2,2-Difluorodeoxyuridine + Ammonium in the periplasm. Cytidine Deaminase (Gemcitabine), periplasmatic, no gene assigned.
- 2,2-Difluorodeoxyuridine [extracellular space] <=> 2,2-Difluorodeoxyuridine [periplasm]. 2,2-Difluorodeoxyuridine diffusion extracellular to periplasm, no gene assigned.
- glycochenodeoxycholate [extracellular space] <=> glycochenodeoxycholate [periplasm]. glycochenodeoxycholate diffusion extracellular to periplasm, no gene assigned.
- Dimethyl sulfoxide [extracellular space] <=> Dimethyl sulfoxide [periplasm]. Dimethyl sulfoxide diffusion extracellular to periplasm, no gene assigned.
- Dimethyl sulfide [extracellular space] <=> Dimethyl sulfide [periplasm]. Dimethyl sulfide diffusion extracellular to periplasm, no gene assigned.
- 2-deoxy-D-ribose [extracellular space] <=> 2-deoxy-D-ribose [periplasm]. 2-deoxy-D-ribose diffusion extracellular to periplasm, no gene assigned.
- ATP [cytosol] + 2-deoxy-D-ribose [periplasm] + H2O [cytosol] => ADP [cytosol] + 2-deoxy-D-ribose [cytosol] + H+ [cytosol] + phosphate [cytosol]. Deoxyribose transport via ABC system, periplasmatic, no gene assigned.
- ethanesulfonate [extracellular space] <=> ethanesulfonate [periplasm]. ethanesulfonate diffusion extracellular to periplasm, no gene assigned.
- ATP [cytosol] + ethanesulfonate [periplasm] + H2O [cytosol] => ADP [cytosol] + ethanesulfonate [cytosol] + H+ [cytosol] + phosphate [cytosol]. ethanesulfonate transport via ABC system, periplasmatic, no gene assigned.
- Ethanol [extracellular space] <=> Ethanol [periplasm]. ethanol diffusion extracellular to periplasm, no gene assigned.
- Ethanol [periplasm] + H+ [periplasm] <=> Ethanol [cytosol] + H+ [cytosol]. ethanol reversible transport via proton symport, periplasmatic, no gene assigned.
- 5-Fluorocytosine [extracellular space] <=> 5-Fluorocytosine [periplasm]. 5-Fluorocytosine diffusion extracellular to periplasm, no gene assigned.
- 5-Fluorocytosine [periplasm] <=> 5-Fluorocytosine [cytosol]. 5-fluorocytosine transport via Faciliated Diffusion, periplasmatic, no gene assigned.
- Fe2+ [extracellular space] <=> Fe2+ [periplasm]. Fe2+ diffusion extracellular to periplasm, no gene assigned.
- ATP [cytosol] + Fe2+ [periplasm] + H2O [cytosol] => ADP [cytosol] + Fe2+ [cytosol] + H+ [cytosol] + phosphate [cytosol]. iron (II) transport via ABC system, periplasmatic, no gene assigned.
- Fe3+ [extracellular space] <=> Fe3+ [periplasm]. Fe3+ diffusion extracellular to periplasm, no gene assigned.
- ATP [cytosol] + Fe3+ [periplasm] + H2O [cytosol] => ADP [cytosol] + Fe3+ [cytosol] + H+ [cytosol] + phosphate [cytosol]. iron (III) transport via ABC system, periplasmatic (EC 3.6.3.30), no gene assigned.
- Fe3+ [periplasm] => Fe3+ [cytosol]. iron III transport, periplasmatic, no gene assigned.
- Ferrichrome [extracellular space] <=> Ferrichrome [periplasm]. Ferrichrome diffusion extracellular to periplasm, no gene assigned.
- ATP [cytosol] + Ferrichrome [periplasm] + H2O [cytosol] => ADP [cytosol] + Ferrichrome [cytosol] + H+ [cytosol] + phosphate [cytosol]. Ferrichrome transport via ABC module, periplasmatic (EC 3.6.3.34), no gene assigned.
- Formate [extracellular space] <=> Formate [periplasm]. Formate diffusion extracellular to periplasm, no gene assigned.
- Formate [periplasm] + H+ [periplasm] <=> Formate [cytosol] + H+ [cytosol]. formate transport in via proton symport, periplasmatic, no gene assigned.
- D-Fructose [extracellular space] <=> D-Fructose [periplasm]. D-Fructose diffusion extracellular to periplasm, no gene assigned.
- D-Fructose [periplasm] + Phosphoenolpyruvate [cytosol] => D-Fructose 1-phosphate [cytosol] + Pyruvate [cytosol]. D-fructose transport via PEP:Pyr PTS, periplasmatic, no gene assigned.
- D-Fructose [periplasm] <=> D-Fructose [cytosol]. Transport of D-Fructose via Uniport, periplasmatic, no gene assigned.
- Fumarate [extracellular space] <=> Fumarate [periplasm]. Fumarate diffusion extracellular to periplasm, no gene assigned.
- Fumarate [periplasm] + 2 H+ [periplasm] => Fumarate [cytosol] + 2 H+ [cytosol]. Fumarate transport via proton symport (2 H), periplasmatic, no gene assigned.
- Fumarate [periplasm] + H+ [periplasm] <=> Fumarate [cytosol] + H+ [cytosol]. fumarate reversible transport via symport, periplasmatic, no gene assigned.
- D-Galactonate [extracellular space] <=> D-Galactonate [periplasm]. D-Galactonate diffusion extracellular to periplasm, no gene assigned.
- D-Galactonate [periplasm] + H+ [periplasm] <=> D-Galactonate [cytosol] + H+ [cytosol]. D-galactonate transport via proton symport, reversible, periplasmatic, no gene assigned.
- galactitol [extracellular space] <=> galactitol [periplasm]. galactitol diffusion extracellular to periplasm, no gene assigned.
- galactitol [periplasm] + Phosphoenolpyruvate [cytosol] => Galactitol 1-phosphate [cytosol] + Pyruvate [cytosol]. Galactitol transport via PEP:Pyr PTS, periplasmatic, no gene assigned.
- D-Galacturonate [cytosol] + H+ [cytosol] <=> D-Galacturonate [periplasm] + H+ [periplasm]. galacturonate transport in via proton symport, periplasmatic, no gene assigned.
- D-Galacturonate [extracellular space] <=> D-Galacturonate [periplasm]. D-Galacturonate diffusion extracellular to periplasm, no gene assigned.
- D-Galactose [extracellular space] <=> D-Galactose [periplasm]. D-Galactose diffusion extracellular to periplasm, no gene assigned.
- ATP [cytosol] + D-Galactose [periplasm] + H2O [cytosol] => ADP [cytosol] + D-Galactose [cytosol] + H+ [cytosol] + phosphate [cytosol]. D-galactose transport via ABC system, periplasmatic (EC 3.6.3.17), no gene assigned.
- D-Galactose [periplasm] <=> D-Galactose [cytosol]. Galactose Transport (Uniport), periplasmatic, no gene assigned.
- D-Galactose [periplasm] + 2 H+ [periplasm] => D-Galactose [cytosol] + 2 H+ [cytosol]. D-Galactose Transport via Proton Symport, periplasmatic, no gene assigned.
- D-Glucosamine [extracellular space] <=> D-Glucosamine [periplasm]. D-Glucosamine diffusion extracellular to periplasm, no gene assigned.
- D-Glucosamine [periplasm] + Phosphoenolpyruvate [cytosol] => D-Glucosamine 6-phosphate [cytosol] + Pyruvate [cytosol]. D-glucosamine transport via PEP:Pyr PTS, periplasmatic, no gene assigned.
- D-Glucosamine [periplasm] + H+ [periplasm] <=> D-Glucosamine [cytosol] + H+ [cytosol]. glucosamine transport (proton symport), periplasmatic, no gene assigned.
- glycolaldehyde [extracellular space] <=> glycolaldehyde [periplasm]. glycolaldehyde diffusion extracellular to periplasm, no gene assigned.
- glycolaldehyde [periplasm] <=> glycolaldehyde [cytosol]. Glycoaldehydye reversible transport, periplasmatic, no gene assigned.
- glycocholate [extracellular space] <=> glycocholate [periplasm]. Glycocholate diffusion extracellular to periplasm, no gene assigned.
- D-gluconate [extracellular space] <=> D-gluconate [periplasm]. D-gluconate diffusion extracellular to periplasm, no gene assigned.
- D-gluconate [periplasm] + H+ [periplasm] <=> D-gluconate [cytosol] + H+ [cytosol]. D-gluconate transport via proton symport, reversible, periplasmatic, no gene assigned.
- D-glucuronate [extracellular space] <=> D-glucuronate [periplasm]. D-glucuronate diffusion extracellular to periplasm, no gene assigned.
- D-glucuronate [periplasm] + H+ [periplasm] <=> D-glucuronate [cytosol] + H+ [cytosol]. glucuronate transport in via proton symport, periplasmatic, no gene assigned.
- D-glucose [extracellular space] <=> D-glucose [periplasm]. D-glucose diffusion extracellular to periplasm, no gene assigned.
- ATP [cytosol] + D-glucose [periplasm] + H2O [cytosol] => ADP [cytosol] + D-glucose [cytosol] + H+ [cytosol] + phosphate [cytosol]. D-glucose transport via ABC system, periplasmatic (EC 3.6.3.17), no gene assigned.
- D-glucose [periplasm] + Phosphoenolpyruvate [cytosol] => D-Glucose 6-phosphate [cytosol] + Pyruvate [cytosol]. D-glucose transport via PEP:Pyr PTS, periplasmatic, no gene assigned.
- L-glutamine [extracellular space] <=> L-glutamine [periplasm]. L-glutamine diffusion extracellular to periplasm, no gene assigned.
- ATP [cytosol] + L-glutamine [periplasm] + H2O [cytosol] => ADP [cytosol] + L-glutamine [cytosol] + H+ [cytosol] + phosphate [cytosol]. L-glutamine transport via ABC system, periplasmatic (EC 3.6.3.21), no gene assigned.
- L-glutamate [extracellular space] <=> L-glutamate [periplasm]. L-glutamate diffusion extracellular to periplasm, no gene assigned.
- ATP [cytosol] + L-glutamate [periplasm] + H2O [cytosol] => ADP [cytosol] + L-glutamate [cytosol] + H+ [cytosol] + phosphate [cytosol]. L-glutamate transport via ABC system, periplasmatic (EC 3.6.3.21), no gene assigned.
- L-glutamate [periplasm] + H+ [periplasm] <=> L-glutamate [cytosol] + H+ [cytosol]. L-glutamate transport via proton symport, reversible, periplasmatic, no gene assigned.
- Glycyl-L-asparagine [extracellular space] <=> Glycyl-L-asparagine [periplasm]. Glycyl-L-asparagine diffusion extracellular to periplasm, no gene assigned.
- ATP [cytosol] + Glycyl-L-asparagine [periplasm] + H2O [cytosol] => ADP [cytosol] + Glycyl-L-asparagine [cytosol] + H+ [cytosol] + phosphate [cytosol]. Glycyl-L-asparagine transport via ABC system, periplasmatic, no gene assigned.
- Glycyl-L-aspartate [extracellular space] <=> Glycyl-L-aspartate [periplasm]. Glycyl-L-aspartate diffusion extracellular to periplasm, no gene assigned.
- ATP [cytosol] + Glycyl-L-aspartate [periplasm] + H2O [cytosol] => ADP [cytosol] + Glycyl-L-aspartate [cytosol] + H+ [cytosol] + phosphate [cytosol]. Glycyl-L-aspartate transport via ABC system, periplasmatic, no gene assigned.
- glycine betaine [extracellular space] <=> glycine betaine [periplasm]. glycine betaine diffusion extracellular to periplasm, no gene assigned.
- ATP [cytosol] + glycine betaine [periplasm] + H2O [cytosol] => ADP [cytosol] + glycine betaine [cytosol] + H+ [cytosol] + phosphate [cytosol]. Glycine betaine transport via ABC system, periplasmatic, no gene assigned.
- Glycerol 3-phosphate [extracellular space] <=> Glycerol 3-phosphate [periplasm]. Glycerol 3-phosphate diffusion extracellular to periplasm, no gene assigned.
- ATP [cytosol] + Glycerol 3-phosphate [periplasm] + H2O [cytosol] => ADP [cytosol] + Glycerol 3-phosphate [cytosol] + H+ [cytosol] + phosphate [cytosol]. sn-Glycerol 3-phosphate transport via ABC system, periplasmatic (EC 3.6.3.20), no gene assigned.
- Glycerol 3-phosphate [periplasm] + H+ [periplasm] => Glycerol 3-phosphate [cytosol] + H+ [cytosol]. glycerol-3-phosphate transport in via proton symport irreversible, periplasmatic, no gene assigned.
- Gly-Cys [extracellular space] <=> Gly-Cys [periplasm]. Gly-Cys diffusion extracellular to periplasm, no gene assigned.
- ATP [cytosol] + Gly-Cys [periplasm] + H2O [cytosol] => ADP [cytosol] + Gly-Cys [cytosol] + H+ [cytosol] + phosphate [cytosol]. Gly-Cys ABC transporter, periplasmatic, no gene assigned.
- Glycerol [extracellular space] <=> Glycerol [periplasm]. Glycerol diffusion extracellular to periplasm, no gene assigned.
- Glycerol [cytosol] <=> Glycerol [periplasm]. Glycerol Transport via Channel, periplasmatic, no gene assigned.
- Glycyl-L-glutamine [extracellular space] <=> Glycyl-L-glutamine [periplasm]. Glycyl-L-glutamine diffusion extracellular to periplasm, no gene assigned.
- ATP [cytosol] + Glycyl-L-glutamine [periplasm] + H2O [cytosol] => ADP [cytosol] + Glycyl-L-glutamine [cytosol] + H+ [cytosol] + phosphate [cytosol]. Glycyl-L-glutamine transport via ABC system, periplasmatic, no gene assigned.
- Glycyl-L-glutamate [extracellular space] <=> Glycyl-L-glutamate [periplasm]. Glycyl-L-glutamate diffusion extracellular to periplasm, no gene assigned.
- ATP [cytosol] + Glycyl-L-glutamate [periplasm] + H2O [cytosol] => ADP [cytosol] + Glycyl-L-glutamate [cytosol] + H+ [cytosol] + phosphate [cytosol]. Glycyl-L-glutamate transport via ABC system, periplasmatic, no gene assigned.
- Glycylleucine [extracellular space] <=> Glycylleucine [periplasm]. Glycylleucine diffusion extracellular to periplasm, no gene assigned.
- Glycylleucine [periplasm] + H+ [periplasm] => Glycylleucine [cytosol] + H+ [cytosol]. Transport of Glycylleucine by the Apical Pept1 Amino Acid Transporters, periplasmatic, no gene assigned.
- Glycyl-L-methionine [extracellular space] <=> Glycyl-L-methionine [periplasm]. Glycyl-L-methionine diffusion extracellular to periplasm, no gene assigned.

Subsystem: Transport, periplasmatic